BiGGr 562_22334: genome-scale metabolic model of Escherichia coli (genome 562.22334)
A strain model in the BiGGr repository.

The model has 2731 reactions, 1933 metabolites and 1476 genes. Metabolites by compartment: cytosol 1124, periplasm 467, extracellular space 342.
The model file names no subsystems; reactions are grouped by the subsystem or pathway that their identifiers have in BiGG, VMH, KEGG or MetaCyc, so a group may be only a fragment of its pathway.

Subsystems (reactions, genes):
- Reactions with no subsystem: 578, 251
- Exchange and demand reactions: 337, 0
- Transport, Inner Membrane: 301, 268
- Transport, Outer Membrane Porin: 268, 9
- Alternate Carbon Metabolism: 208, 196
- Cofactor and Prosthetic Group Biosynthesis: 145, 133
- Transport: 132, 98
- Nucleotide Salvage Pathway: 128, 83
- Inorganic Ion Transport and Metabolism: 68, 68
- Cell Envelope Biosynthesis: 54, 37
- Oxidative Phosphorylation: 49, 86
- Glycerophospholipid metabolism: 39, 11
- Transport, Outer Membrane: 39, 18
- Arginine and proline metabolism: 38, 38
- Membrane Lipid Metabolism: 29, 9
- Purine and Pyrimidine Biosynthesis: 26, 21
- Tyrosine, Tryptophan, and Phenylalanine Metabolism: 24, 24
- Lipopolysaccharide Biosynthesis / Recycling: 22, 23
- Threonine and Lysine Metabolism: 19, 25
- Glycolysis / Gluconeogenesis: 18, 32
- Glycine and Serine Metabolism: 18, 20
- Valine, leucine, and isoleucine metabolism: 16, 16
- Nitrogen metabolism: 14, 12
- Methionine Metabolism: 14, 10
- Citric Acid Cycle: 12, 21
- Cysteine Metabolism: 12, 20
- Pentose phosphate pathway: 12, 13
- Nucleotide Metabolism: 9, 9
- Pyruvate metabolism: 9, 34
- Methylglyoxal Metabolism: 9, 12
- Alanine and Aspartate Metabolism: 8, 12
- Histidine metabolism: 8, 9
- Metabolite Repair: 8, 2
- Anaplerotic Reactions: 7, 10
- Folate Metabolism: 7, 8
- Cofactor and Prosthetic Group Metabolism: 5, 7
- Glyoxylate Metabolism: 5, 4
- Murein Recycling: 5, 5
- Glutamate metabolism: 4, 6
- Purine metabolism: 3, 2
- Amino Acid Metabolism: 2, 2
- Carbohydrates and related molecules: 2, 3
- Alternate Carbon: 2, 1
- Inorganic polyphosphates metabolism: 1, 3
- Vitamins & Cofactor Biosynthesis: 1, 1
- Nicotinate and nicotinamide metabolism: 1, 2
- Cell Wall/Membrane/Envelope Metabolism: 1, 1
- Folate biosynthesis: 1, 1
- Nucleotides and nucleic acids: 1, 0
- Carbohydrate Metabolism: 1, 1
- Pyrimidine metabolism: 1, 2
- Glycine, serine and threonine metabolism: 1, 1
- Alternate Carbon and Nitrogen source, Amines and Polyamines Metabolism: 1, 1
- Galactose metabolism: 1, 1
- Amino acids and related molecules: 1, 1
- ROS Detoxification: 1, 2
- Other Amino Acid Metabolism: 1, 1
- Biomass and maintenance functions: 1, 0
- Benzoate degradation: 1, 1
- Glutathione metabolism: 1, 1
- Vitamin B6 metabolism: 1, 1

Biomass reaction Biomass reaction: 0.000223 (6R)-10-formyltetrahydrofolate(2-) [cytosol] + 2.6e-05 di-mu-sulfido-diiron(2+) [cytosol] + 0.000223 3-(all-trans-octaprenyl)benzene-1,2-diol [cytosol] + 0.00026 tetra-mu3-sulfido-tetrairon(2+) [cytosol] + 0.513689 L-alanine [cytosol] + 0.000223 (S)-S-adenosyl-L-methionine [cytosol] + 0.295792 L-argininium(1+) [cytosol] + 0.241055 L-asparagine [cytosol] + 0.241055 L-aspartate(1-) [cytosol] + 75.5522 ATP(4-) [cytosol] + 2e-06 biotinate [cytosol] + 0.005205 calcium(2+) [cytosol] + 0.005205 chloride [cytosol] + 0.000576 coenzyme A(4-) [cytosol] + 2.5e-05 cobalt(2+) [cytosol] + 0.133508 CTP(4-) [cytosol] + 0.000709 copper(2+) [cytosol] + 0.09158 L-cysteine zwitterion [cytosol] + 0.026166 dATP(4-) [cytosol] + 0.027017 dCTP(4-) [cytosol] + 0.027017 dGTP(4-) [cytosol] + 0.026166 dTTP(4-) [cytosol] + 0.000223 Flavin adenine dinucleotide oxidized [cytosol] + 0.006715 iron(2+) [cytosol] + 0.007808 iron(3+) [cytosol] + 0.26316 L-glutamine [cytosol] + 0.26316 L-glutamate(1-) [cytosol] + 0.612638 glycine [cytosol] + 0.215096 GTP(4-) [cytosol] + 70.0288 water [cytosol] + 0.094738 L-histidine zwitterion [cytosol] + 0.290529 L-isoleucine zwitterion [cytosol] + 0.195193 potassium(1+) [cytosol] + 0.019456 (KDO)2-lipid IVA(6-) [extracellular space] + 0.450531 L-leucine zwitterion [cytosol] + 0.343161 L-lysinium(1+) [cytosol] + 0.153686 L-methionine [cytosol] + 0.008675 magnesium(2+) [cytosol] + 0.000223 (6R)-5,10-methylenetetrahydrofolate(2-) [cytosol] + 0.000691 manganese(2+) [cytosol] + 7e-06 molybdate [cytosol] + 0.013894 Two disacharide linked murein units, pentapeptide crosslinked tetrapeptide (A2pm->D-ala) (middle of chain) [periplasm] + 0.001831 NAD(1-) [cytosol] + 0.000447 NADP(3-) [cytosol] + 0.013013 ammonium [cytosol] + 0.000323 nickel(2+) [cytosol] + 0.063814 1,2-dihexadecanoyl-sn-glycero-3-phosphoethanolamine zwitterion [periplasm] + 0.075214 Phosphatidylethanolamine (dihexadec-9enoyl, n-C16:1) [periplasm] + 0.185265 L-phenylalanine zwitterion [cytosol] + 0.000223 ferroheme b(2-) [cytosol] + 0.221055 L-proline [cytosol] + 0.000223 pyridoxal 5'-phosphate(2-) [cytosol] + 0.000223 riboflavin [cytosol] + 0.215792 L-serine [cytosol] + 0.000223 siroheme(8-) [cytosol] + 0.004338 sulfate [cytosol] + 9.8e-05 succinyl-CoA(5-) [cytosol] + 0.000223 (6S)-5,6,7,8-tetrahydrofolate(2-) [cytosol] + 0.000223 thiamine(1+) diphosphate(3-) [cytosol] + 0.253687 L-threonine zwitterion [cytosol] + 0.056843 L-tryptophan zwitterion [cytosol] + 0.137896 L-tyrosine [cytosol] + 5.5e-05 ditrans,polycis-undecaprenyl diphosphate(3-) [cytosol] + 0.144104 UTP(4-) [cytosol] + 0.423162 L-valine zwitterion [cytosol] + 0.000341 zinc(2+) [cytosol] => 75.3772 ADP(3-) [cytosol] + 75.3772 hydron [cytosol] + 75.3732 hydrogenphosphate [cytosol] + 0.773903 diphosphate(3-) [cytosol]

Biomass reaction Biomass reaction: 0.000223 (6R)-10-formyltetrahydrofolate(2-) [cytosol] + 0.000223 2-demethylmenaquinol-8 [cytosol] + 2.5e-05 di-mu-sulfido-diiron(2+) [cytosol] + 0.000248 tetra-mu3-sulfido-tetrairon(2+) [cytosol] + 0.000223 5-Methyltetrahydrofolate [cytosol] + 0.000279 acetyl-CoA(4-) [cytosol] + 0.000223 cobamamide [cytosol] + 0.499149 L-alanine [cytosol] + 0.000223 (S)-S-adenosyl-L-methionine [cytosol] + 0.28742 L-argininium(1+) [cytosol] + 0.234232 L-asparagine [cytosol] + 0.234232 L-aspartate(1-) [cytosol] + 75.5522 ATP(4-) [cytosol] + 2e-06 biotinate [cytosol] + 0.004952 calcium(2+) [cytosol] + 0.000223 chorismate(2-) [cytosol] + 0.004952 chloride [cytosol] + 0.002944 Cardiolipin (tetrahexadecanoyl, n-C16:0) [periplasm] + 0.00229 Cardiolipin (tetrahexadec-9-enoyl, n-C16:1) [periplasm] + 0.00118 Cardiolipin (tetraoctadec-11-enoyl, n-C18:1) [periplasm] + 0.000168 coenzyme A(4-) [cytosol] + 2.4e-05 cobalt(2+) [cytosol] + 0.008151 Core oligosaccharide lipid A [extracellular space] + 0.129799 CTP(4-) [cytosol] + 0.000674 copper(2+) [cytosol] + 0.088988 L-cysteine zwitterion [cytosol] + 0.024805 dATP(4-) [cytosol] + 0.025612 dCTP(4-) [cytosol] + 0.025612 dGTP(4-) [cytosol] + 0.024805 dTTP(4-) [cytosol] + 0.000223 enterobactin [cytosol] + 0.000223 Flavin adenine dinucleotide oxidized [cytosol] + 0.006388 iron(2+) [cytosol] + 0.007428 iron(3+) [cytosol] + 0.255712 L-glutamine [cytosol] + 0.255712 L-glutamate(1-) [cytosol] + 0.595297 glycine [cytosol] + 0.154187 Glycogen [cytosol] + 0.000223 glutathionate(1-) [cytosol] + 0.209121 GTP(4-) [cytosol] + 70.0288 water [cytosol] + 0.000223 ferroheme o(2-) [cytosol] + 0.092056 L-histidine zwitterion [cytosol] + 0.282306 L-isoleucine zwitterion [cytosol] + 0.18569 potassium(1+) [cytosol] + 0.437778 L-leucine zwitterion [cytosol] + 3e-06 Lipoate (protein bound) [cytosol] + 0.333448 L-lysinium(1+) [cytosol] + 3.1e-05 malonyl-CoA(5-) [cytosol] + 0.149336 L-methionine [cytosol] + 0.008253 magnesium(2+) [cytosol] + 0.000223 (6R)-5,10-methylenetetrahydrofolate(2-) [cytosol] + 0.000658 manganese(2+) [cytosol] + 7e-06 molybdate [cytosol] + 7e-06 Molybdopterin cytosine dinucleotide [cytosol] + 7e-06 Molybdopterin guanine dinucleotide [cytosol] + 0.000223 menaquinol-8 [cytosol] + 0.001345 Two linked disacharide tripeptide murein units (uncrosslinked, middle of chain) [periplasm] + 0.000605 Two disacharide linked murein units, tripeptide crosslinked tetrapeptide (A2pm->D-ala) (middle of chain) [periplasm] + 0.005381 Two linked disacharide tetrapeptide murein units (uncrosslinked, middle of chain) [periplasm] + 0.005448 Two disacharide linked murein units, tetrapeptide corsslinked tetrapeptide (A2pm->D-ala) (middle of chain) [periplasm] + 0.000673 Three disacharide linked murein units (tetrapeptide crosslinked tetrapeptide (A2pm->D-ala) & tetrapeptide corsslinked tetrapeptide (A2pm->D-ala)) (middle of chain) [periplasm] + 0.001787 NAD(1-) [cytosol] + 4.5e-05 NADH(2-) [cytosol] + 0.000112 NADP(3-) [cytosol] + 0.000335 NADPH(4-) [cytosol] + 0.012379 ammonium [cytosol] + 0.000307 nickel(2+) [cytosol] + 0.044164 1,2-dihexadecanoyl-sn-glycero-3-phosphoethanolamine zwitterion [periplasm] + 0.03435 Phosphatidylethanolamine (dihexadec-9enoyl, n-C16:1) [periplasm] + 0.017704 Phosphatidylethanolamine (dioctadec-11-enoyl, n-C18:1) [periplasm] + 0.010599 Phosphatidylglycerol (dihexadecanoyl, n-C16:0) [periplasm] + 0.008244 Phosphatidylglycerol (dihexadec-9-enoyl, n-C16:1) [periplasm] + 0.004249 Phosphatidylglycerol (dioctadec-11-enoyl, n-C18:1) [periplasm] + 0.180021 L-phenylalanine zwitterion [cytosol] + 0.000223 ferroheme b(2-) [cytosol] + 0.214798 L-proline [cytosol] + 0.03327 1,4-butanediammonium [cytosol] + 0.000223 pyridoxal 5'-phosphate(2-) [cytosol] + 0.000223 ubiquinol-8 [cytosol] + 0.000223 riboflavin [cytosol] + 0.209684 L-serine [cytosol] + 0.000223 siroheme(8-) [cytosol] + 0.004126 sulfate [cytosol] + 0.006744 spermidine(3+) [cytosol] + 9.8e-05 succinyl-CoA(5-) [cytosol] + 0.000223 (6S)-5,6,7,8-tetrahydrofolate(2-) [cytosol] + 0.000223 thiamine(1+) diphosphate(3-) [cytosol] + 0.246506 L-threonine zwitterion [cytosol] + 0.055234 L-tryptophan zwitterion [cytosol] + 0.133993 L-tyrosine [cytosol] + 5.5e-05 ditrans,polycis-undecaprenyl diphosphate(3-) [cytosol] + 0.140101 UTP(4-) [cytosol] + 0.411184 L-valine zwitterion [cytosol] + 0.000324 zinc(2+) [cytosol] => 75.3772 ADP(3-) [cytosol] + 75.3772 hydron [cytosol] + 75.3732 hydrogenphosphate [cytosol] + 0.749831 diphosphate(3-) [cytosol]